One subsystem of Path2Models BMID000000140735, a genome-scale metabolic model of Alicyclobacillus acidocaldarius subsp. acidocaldarius (strain ATCC 27009 / DSM 446 / 104-1A): 3 reactions and 2 genes.
The model assigns no subsystems; reactions are grouped by the KEGG pathway of their KEGG reaction, so a group may be only a fragment of its pathway. Arrows are two-way because the pipeline did not curate directions.

- H(+) + NADH(2-) + dioxygen + toluene <=> toluene-cis-1,2-dihydrodiol + NAD(+) in the intracellular. toluene,NADH:oxygen oxidoreductase (1,2-hydroxylating) (EC 1.14.12.11), encoded by Aaci_0991.
- H2O + 3-Chloro-2-methyldienelactone <=> H(+) + 3-chloro-2-methyl-maleylacetate in the intracellular. dienelactone hydrolase (EC 3.1.1.45), encoded by Aaci_2579.
- H2O + 2-chloro-5-methyl-dienelactone <=> H(+) + 2-chloro-5-methyl-maleylacetate in the intracellular. dienelactone hydrolase (EC 3.1.1.-, 3.1.1.45), encoded by Aaci_2579.

Genes: Aaci_0991, Aaci_2579

Subsystem: Toluene degradation